One subsystem of PS_utrecht_gapfilled_RCH2-sucrose (NJPBioInfoProjects/bf768_final_project_psimiae_database), a genome-scale metabolic model of an organism or community that the file does not name: 9 reactions and 11 genes.
The model file names no subsystems; reactions are grouped by the subsystem or pathway that their identifiers have in BiGG, VMH, KEGG or MetaCyc, so a group may be only a fragment of its pathway.

- H2O [cytosol] + ATP [cytosol] + Spermidine [extracellular space] → ADP [cytosol] + Phosphate [cytosol] + H+ [cytosol] + Spermidine [cytosol]. spermidine transport via ABC system (EC 3.6.3.31), encoded by PS417_25760 and PS417_09340.
- H2O [cytosol] + ATP [cytosol] + D-Methionine [extracellular space] → ADP [cytosol] + Phosphate [cytosol] + H+ [cytosol] + D-Methionine [cytosol]. D-methionine transport via ABC system (EC 7.4.2.j), encoded by PS417_01005 and PS417_00350 and PS417_01070.
- H2O [cytosol] + ATP [cytosol] + Putrescine [extracellular space] → ADP [cytosol] + Phosphate [cytosol] + H+ [cytosol] + Putrescine [cytosol]. putrescine transport via ABC system (EC 3.6.3.31), encoded by PS417_25760 and PS417_09340.
- H2O [cytosol] + ATP [cytosol] + L-Isoleucine [extracellular space] → ADP [cytosol] + Phosphate [cytosol] + H+ [cytosol] + L-Isoleucine [cytosol]. nonpolar-amino-acid-transporting ATPase (EC 3.6.3.22), encoded by PS417_16775.
- H2O [cytosol] + ATP [cytosol] + L-Glutamine [extracellular space] → ADP [cytosol] + Phosphate [cytosol] + L-Glutamine [cytosol] + H+ [cytosol]. ATP phosphohydrolase (polar-amino-acid-importing) (EC 3.6.3.21, 7.4.2.1), encoded by (PS417_04915 and PS417_15490 and PS417_26115 and PS417_01025) or PS417_01030.
- H+ [extracellular space] + Glycine [extracellular space] ⇌ H+ [cytosol] + Glycine [cytosol]. glycine transport in/out via proton symport (EC 2.A.3.1.-), no gene assigned.
- Cbl [extracellular space] + ATP [cytosol] + H2O [cytosol] ⇌ Cbl [cytosol] + H+ [cytosol] + ADP [cytosol] + Phosphate [cytosol]. Cob(1)alamin transport via ABC system (periplasm) (EC 3.6.3.33), no gene assigned.
- L-Serine [extracellular space] + H+ [extracellular space] ⇌ L-Serine [cytosol] + H+ [cytosol]. SERt2 (EC 2.A.42.-.-), no gene assigned.
- L-Proline [extracellular space] + H+ [extracellular space] ⇌ L-Proline [cytosol] + H+ [cytosol]. L-proline transport in via proton symport, no gene assigned.

Subsystem: Transport, Inner Membrane